One subsystem of EMBL GEMs Paenibacillus senegalensis JC66 type strain JC66, a genome-scale metabolic model of Paenibacillus senegalensis JC66 type strain JC66: 13 reactions and 18 genes.
The model file names no subsystems; reactions are grouped by the subsystem or pathway that their identifiers have in BiGG, VMH, KEGG or MetaCyc, so a group may be only a fragment of its pathway.

1. Aspartate kinase, EC 2.7.2.4
   L-Aspartate + ATP ⇌ 4-Phospho-L-aspartate + ADP  (cytosol)
   Genes: WP_010269418.1 or WP_010274075.1

2. L-allo-threonine dehydrogenase, EC 1.1.1.381
   L-Allo-threonine + NADP+ ⇌ L-2-Amino-3-oxobutanoate + H+ + NADPH  (cytosol)
   Genes: WP_010275956.1 or WP_010277446.1

3. Homoserine dehydrogenase (NADPH), EC 1.1.1.3
   L-Homoserine + NADP+ ⇌ L-Aspartate 4-semialdehyde + H+ + NADPH  (cytosol)
   Genes: WP_010270779.1

4. Dihydrodipicolinate synthase
   L-Aspartate 4-semialdehyde + Pyruvate → 2,3-Dihydrodipicolinate + H+ + 2 H2O  (cytosol)
   Genes: WP_010277861.1 or WP_026021171.1

5. Dihydrodipicolinate reductase (NADPH), EC 1.3.1.26
   2,3-Dihydrodipicolinate + H+ + NADPH → NADP+ + 2,3,4,5-Tetrahydrodipicolinate  (cytosol)
   Genes: WP_026021376.1

6. Tetrahydrodipicolinate succinylase, EC 2.3.1.117
   H2O + Succinyl-CoA + 2,3,4,5-Tetrahydrodipicolinate → CoA + N-Succinyl-2-L-amino-6-oxoheptanedioate  (cytosol)
   Genes: WP_010276831.1

7. Succinyldiaminopimelate transaminase, EC 2.6.1.17
   2-Oxoglutarate + N-Succinyl-LL-2,6-diaminoheptanedioate ⇌ L-Glutamate + N-Succinyl-2-L-amino-6-oxoheptanedioate  (cytosol)
   Genes: WP_010272370.1 or WP_010273371.1

8. Homoserine kinase, EC 2.7.1.39
   ATP + L-Homoserine → ADP + H+ + O-Phospho-L-homoserine  (cytosol)
   Genes: WP_042121473.1

9. Threonine synthase, EC 4.2.3.1
   H2O + O-Phospho-L-homoserine → Phosphate + L-Threonine  (cytosol)
   Genes: WP_010270778.1

10. Succinyl-diaminopimelate desuccinylase, EC 3.5.1.18
   H2O + N-Succinyl-LL-2,6-diaminoheptanedioate → LL-2,6-Diaminoheptanedioate + Succinate  (cytosol)
   Genes: WP_010268011.1 or WP_010268468.1

11. Diaminopimelate epimerase, EC 5.1.1.7
   LL-2,6-Diaminoheptanedioate ⇌ Meso-2,6-Diaminoheptanedioate  (cytosol)
   Genes: WP_010269811.1

12. Diaminopimelate decarboxylase, EC 4.1.1.20
   Meso-2,6-Diaminoheptanedioate + H+ → CO2 + L-Lysine  (cytosol)
   Genes: WP_010273958.1

13. Lysine decarboxylase, EC 4.1.1.18
   H+ + L-Lysine → 1,5-Diaminopentane + CO2  (cytosol)
   Genes: WP_010279455.1

Subsystem: Threonine and Lysine Metabolism